Pathway: Vancomycin resistance - Rickettsia canadensis McKiel
KEGG pathway rcm01502
Organism: Rickettsia canadensis McKiel (Prokaryotes > Bacteria > Alphaproteobacteria > Rickettsia)
Genes are placed on KEGG's reference pathway by orthology. The organism may not use every step.
Class: Human Diseases > Drug resistance: antimicrobial

## Genes
- A1E_01430: D-alanylalanine synthetase [K01921; EC 6.3.2.4]
- A1E_00455: alanine racemase [K01775; EC 5.1.1.1]
- A1E_01850: hypothetical protein [K01929; EC 6.3.2.10]
- A1E_01855: phospho-N-acetylmuramoyl-pentapeptide-transferase [K01000; EC 2.7.8.13]
- A1E_03310: N-acetylglucosaminyl transferase [K02563; EC 2.4.1.227]
